iPC815 (BioModels BIOMD0000001082): Reactions with no subsystem (part 4 of 5)
Organism: an unnamed organism
531 reactions and 229 genes.

397. Lysophospholipase L1 (2-acylglycerophosphoethanolamine, n-C14:0) (periplasm)
   1-Acyl-sn-glycero-3-phosphoethanolamine (n-C14:0) + H2O → Sn-Glycero-3-phosphoethanolamine + H+ + Tetradecanoate (n-C14:0)  (periplasm)
   Genes: tesA
   MetaNetX MNXR101149

398. Phospholipase A2 (phosphatidylethanolamine, n-C14:1) (periplasm)
   H2O + Phosphatidylethanolamine (ditetradec-7-enoyl, n-C14:1) → 1-Acyl-sn-glycero-3-phosphoethanolamine (n-C14:1) + H+ + Tetradecenoate (n-C14:1)  (periplasm)
   Genes: pldA
   MetaNetX MNXR102998

399. Lysophospholipase L1 (2-acylglycerophosphoethanolamine, n-C14:1) (periplasm)
   1-Acyl-sn-glycero-3-phosphoethanolamine (n-C14:1) + H2O → Sn-Glycero-3-phosphoethanolamine + H+ + Tetradecenoate (n-C14:1)  (periplasm)
   Genes: tesA
   MetaNetX MNXR101150

400. Phospholipase A2 (phosphatidylethanolamine, n-C16:0) (periplasm)
   H2O + Phosphatidylethanolamine (dihexadecanoyl, n-C16:0) → 1-Acyl-sn-glycero-3-phosphoethanolamine (n-C16:0) + H+ + Hexadecanoate (n-C16:0)  (periplasm)
   Genes: pldA
   MetaNetX MNXR102999

401. Lysophospholipase L1 (2-acylglycerophosphoethanolamine, n-C16:0) (periplasm)
   1-Acyl-sn-glycero-3-phosphoethanolamine (n-C16:0) + H2O → Sn-Glycero-3-phosphoethanolamine + H+ + Hexadecanoate (n-C16:0)  (periplasm)
   Genes: tesA
   Rhea 40891, 40893; MetaNetX MNXR101151

402. Phospholipase A2 (phosphatidylethanolamine, n-C16:1) (periplasm)
   H2O + Phosphatidylethanolamine (dihexadec-9enoyl, n-C16:1) → 1-Acyl-sn-glycero-3-phosphoethanolamine (n-C16:1) + H+ + Hexadecenoate (n-C16:1)  (periplasm)
   Genes: pldA
   MetaNetX MNXR103000

403. Lysophospholipase L1 (2-acylglycerophosphoethanolamine, n-C16:1) (periplasm)
   1-Acyl-sn-glycero-3-phosphoethanolamine (n-C16:1) + H2O → Sn-Glycero-3-phosphoethanolamine + H+ + Hexadecenoate (n-C16:1)  (periplasm)
   Genes: tesA
   MetaNetX MNXR101152

404. Phospholipase A2 (phosphatidylethanolamine, n-C18:0) (periplasm)
   H2O + Phosphatidylethanolamine (dioctadecanoyl, n-C18:0) → 1-Acyl-sn-glycero-3-phosphoethanolamine (n-C18:0) + H+ + Octadecanoate (n-C18:0)  (periplasm)
   Genes: pldA
   MetaNetX MNXR143296

405. Lysophospholipase L1 (2-acylglycerophosphoethanolamine, n-C18:0) (periplasm)
   1-Acyl-sn-glycero-3-phosphoethanolamine (n-C18:0) + H2O → Sn-Glycero-3-phosphoethanolamine + H+ + Octadecanoate (n-C18:0)  (periplasm)
   Genes: tesA
   MetaNetX MNXR143196

406. Phospholipase A2 (phosphatidylethanolamine, n-C18:1) (periplasm)
   H2O + Phosphatidylethanolamine (dioctadec-11-enoyl, n-C18:1) → 1-Acyl-sn-glycero-3-phosphoethanolamine (n-C18:1) + H+ + Octadecenoate (n-C18:1)  (periplasm)
   Genes: pldA
   MetaNetX MNXR103002

407. Lysophospholipase L1 (2-acylglycerophosphoethanolamine, n-C18:1) (periplasm)
   1-Acyl-sn-glycero-3-phosphoethanolamine (n-C18:1) + H2O → Sn-Glycero-3-phosphoethanolamine + H+ + Octadecenoate (n-C18:1)  (periplasm)
   Genes: tesA
   MetaNetX MNXR101154

408. Inorganic diphosphatase, EC 3.6.1.1
   H2O + Diphosphate → H+ + 2 Phosphate  (cytosol)
   Genes: ppa or surE
   Rhea 24577, 24576; KEGG R00004; MetaNetX MNXR100808

409. Polyphosphate kinase
   ATP + Phosphate ⇌ ADP + Diphosphate  (cytosol)
   Genes: ppk

410. Protoporphyrinogen oxidase (aerobic), EC 1.3.3.4
   1.5 O2 + Protoporphyrinogen IX → 3 H2O + Protoporphyrin  (cytosol)
   Genes: hemG
   MetaNetX MNXR103128

411. Phosphatidylglycerol phosphate phosphatase (periplasm, n-C14:0), EC 3.1.3.27
   H2O + Phosphatidylglycerophosphate (didodecanoyl, n-C12:0) → Phosphatidylglycerol (didodecanoyl, n-C12:0) + Phosphate  (periplasm)
   Genes: pgpB or pgpA
   MetaNetX MNXR102560

412. Cardiolipin synthase (periplasmic, n-C12:0)
   2 Phosphatidylglycerol (didodecanoyl, n-C12:0) ⇌ Cardiolipin (tetradodecanoyl, n-C12:0) + Glycerol  (periplasm)
   Genes: cls
   MetaNetX MNXR96781

413. Cardiolipin synthase (periplasmic, n-C14:0)
   2 Phosphatidylglycerol (ditetradecanoyl, n-C14:0) ⇌ Cardiolipin (tetratetradecanoyl, n-C14:0) + Glycerol  (periplasm)
   Genes: cls
   MetaNetX MNXR96782

414. Cardiolipin synthase (periplasmic, n-C14:1)
   2 Phosphatidylglycerol (ditetradec-7-enoyl, n-C14:1) ⇌ Cardiolipin (tetratetradec-7-enoyl, n-C14:1) + Glycerol  (periplasm)
   Genes: cls
   MetaNetX MNXR96783

415. Cardiolipin synthase (periplasmic, n-C16:0)
   2 Phosphatidylglycerol (dihexadecanoyl, n-C16:0) ⇌ Cardiolipin (tetrahexadecanoyl, n-C16:0) + Glycerol  (periplasm)
   Genes: cls
   MetaNetX MNXR96784

416. Cardiolipin synthase (periplasmic, n-C16:1)
   2 Phosphatidylglycerol (dihexadec-9-enoyl, n-C16:1) ⇌ Cardiolipin (tetrahexadec-9-enoyl, n-C16:1) + Glycerol  (periplasm)
   Genes: cls
   MetaNetX MNXR96786

417. Cardiolipin synthase (periplasmic, n-C18:0)
   2 Phosphatidylglycerol (dioctadecanoyl, n-C18:0) ⇌ Cardiolipin (tetraoctadecanoyl, n-C18:0) + Glycerol  (periplasm)
   Genes: cls
   MetaNetX MNXR96787

418. Cardiolipin synthase (periplasmic, n-C18:1)
   2 Phosphatidylglycerol (dioctadec-11-enoyl, n-C18:1) ⇌ Cardiolipin (tetraoctadec-11-enoyl, n-C18:1) + Glycerol  (periplasm)
   Genes: cls
   MetaNetX MNXR96788

419. Phospholipase A2 (phosphatidylglycerol, n-C12:0) (periplasm)
   H2O + Phosphatidylglycerol (didodecanoyl, n-C12:0) → 1-Acyl-sn-glycero-3-phosphoglycerol (n-C12:0) + Dodecanoate (n-C12:0) + H+  (periplasm)
   Genes: pldA
   MetaNetX MNXR103003

420. Lysophospholipase L1 (2-acylglycerophosphoglycerol, n-C12:0) (periplasm)
   1-Acyl-sn-glycero-3-phosphoglycerol (n-C12:0) + H2O → Dodecanoate (n-C12:0) + Glycerophosphoglycerol + H+  (periplasm)
   Genes: tesA
   MetaNetX MNXR101155

421. Phospholipase A1 (phosphatidylglycerol, n-C12:0) (periplasm)
   H2O + Phosphatidylglycerol (didodecanoyl, n-C12:0) → 2-Acyl-sn-glycero-3-phosphoglycerol (n-C12:0) + Dodecanoate (n-C12:0) + H+  (periplasm)
   Genes: pldA
   MetaNetX MNXR102981

422. Ribokinase, EC 2.7.1.15
   ATP + D-Ribose → ADP + H+ + Alpha-D-Ribose 5-phosphate  (cytosol)
   Genes: rbsK
   MetaNetX MNXR103431

423. Phosphatidylglycerol phosphate phosphatase (periplasm, n-C14:0)
   H2O + Phosphatidylglycerophosphate (ditetradecanoyl, n-C14:0) → Phosphatidylglycerol (ditetradecanoyl, n-C14:0) + Phosphate  (periplasm)
   Genes: pgpB or pgpA
   MetaNetX MNXR102561

424. Phospholipase A2 (phosphatidylglycerol, n-C14:0) (periplasm)
   H2O + Phosphatidylglycerol (ditetradecanoyl, n-C14:0) → 1-Acyl-sn-glycero-3-phosphoglycerol (n-C14:0) + H+ + Tetradecanoate (n-C14:0)  (periplasm)
   Genes: pldA
   MetaNetX MNXR103004

425. Lysophospholipase L1 (2-acylglycerophosphoglycerol, n-C14:0) (periplasm)
   1-Acyl-sn-glycero-3-phosphoglycerol (n-C14:0) + H2O → Glycerophosphoglycerol + H+ + Tetradecanoate (n-C14:0)  (periplasm)
   Genes: tesA
   MetaNetX MNXR101156

426. Phospholipase A1 (phosphatidylglycerol, n-C14:0) (periplasm)
   H2O + Phosphatidylglycerol (ditetradecanoyl, n-C14:0) → 2-Acyl-sn-glycero-3-phosphoglycerol (n-C14:0) + H+ + Tetradecanoate (n-C14:0)  (periplasm)
   Genes: pldA
   MetaNetX MNXR102982

427. Phosphatidylglycerol phosphate phosphatase (periplasm, n-C14:1)
   H2O + Phosphatidylglycerophosphate (ditetradec-7-enoyl, n-C14:1) → Phosphatidylglycerol (ditetradec-7-enoyl, n-C14:1) + Phosphate  (periplasm)
   Genes: pgpA or pgpB
   MetaNetX MNXR102562

428. Phospholipase A2 (phosphatidylglycerol, n-C14:1) (periplasm)
   H2O + Phosphatidylglycerol (ditetradec-7-enoyl, n-C14:1) → 1-Acyl-sn-glycero-3-phosphoglycerol (n-C14:1) + H+ + Tetradecenoate (n-C14:1)  (periplasm)
   Genes: pldA
   MetaNetX MNXR103005

429. Lysophospholipase L1 (2-acylglycerophosphoglycerol, n-C14:1) (periplasm)
   1-Acyl-sn-glycero-3-phosphoglycerol (n-C14:1) + H2O → Glycerophosphoglycerol + H+ + Tetradecenoate (n-C14:1)  (periplasm)
   Genes: tesA
   MetaNetX MNXR101157

430. Phospholipase A1 (phosphatidylglycerol, n-C14:1) (periplasm)
   H2O + Phosphatidylglycerol (ditetradec-7-enoyl, n-C14:1) → 2-Acyl-sn-glycero-3-phosphoglycerol (n-C14:1) + H+ + Tetradecenoate (n-C14:1)  (periplasm)
   Genes: pldA
   MetaNetX MNXR102983

431. Phosphatidylglycerol phosphate phosphatase (periplasm, n-C16:0), EC 3.1.3.27
   H2O + Phosphatidylglycerophosphate (dihexadecanoyl, n-C16:0) → Phosphatidylglycerol (dihexadecanoyl, n-C16:0) + Phosphate  (periplasm)
   Genes: pgpA or pgpB
   MetaNetX MNXR102563

432. Apolipoprotein N-acyltransferase (phosphatidylglycerol, periplasm)
   Applipoprotein + Phosphatidylglycerol (dihexadecanoyl, n-C16:0) → 2-Acyl-sn-glycero-3-phosphoglycerol (n-C16:0) + Lipoprotein  (periplasm)
   Genes: lnt and lpp
   MetaNetX MNXR95784

433. Phospholipase A2 (phosphatidylglycerol, n-C16:0) (periplasm)
   H2O + Phosphatidylglycerol (dihexadecanoyl, n-C16:0) → 1-Acyl-sn-glycero-3-phosphoglycerol (n-C16:0) + H+ + Hexadecanoate (n-C16:0)  (periplasm)
   Genes: pldA
   MetaNetX MNXR103006

434. Lysophospholipase L1 (2-acylglycerophosphoglycerol, n-C16:0) (periplasm)
   1-Acyl-sn-glycero-3-phosphoglycerol (n-C16:0) + H2O → Glycerophosphoglycerol + H+ + Hexadecanoate (n-C16:0)  (periplasm)
   Genes: tesA
   MetaNetX MNXR101158

435. Phospholipase A1 (phosphatidylglycerol, n-C16:0) (periplasm)
   H2O + Phosphatidylglycerol (dihexadecanoyl, n-C16:0) → 2-Acyl-sn-glycero-3-phosphoglycerol (n-C16:0) + H+ + Hexadecanoate (n-C16:0)  (periplasm)
   Genes: pldA
   MetaNetX MNXR102984

436. Sulfate adenyltransferase, EC 2.7.7.4
   ATP + GTP + H2O + Sulfate → Adenosine 5'-phosphosulfate + GDP + Phosphate + Diphosphate  (cytosol)
   Genes: cysN and cysD
   MetaNetX MNXR104241

437. Phosphatidylglycerol phosphate phosphatase (periplasm, n-C16:1), EC 3.1.3.27
   H2O + Phosphatidylglycerophosphate (dihexadec-9-enoyl, n-C16:1) → Phosphatidylglycerol (dihexadec-9-enoyl, n-C16:1) + Phosphate  (periplasm)
   Genes: pgpB or pgpA
   MetaNetX MNXR102565

438. Phospholipase A2 (phosphatidylglycerol, n-C16:1) (periplasm)
   H2O + Phosphatidylglycerol (dihexadec-9-enoyl, n-C16:1) → 1-Acyl-sn-glycero-3-phosphoglycerol (n-C16:1) + H+ + Hexadecenoate (n-C16:1)  (periplasm)
   Genes: pldA
   MetaNetX MNXR103007

439. Lysophospholipase L1 (2-acylglycerophosphoglycerol, n-C16:1) (periplasm)
   1-Acyl-sn-glycero-3-phosphoglycerol (n-C16:1) + H2O → Glycerophosphoglycerol + H+ + Hexadecenoate (n-C16:1)  (periplasm)
   Genes: tesA
   MetaNetX MNXR101159

440. Phospholipase A1 (phosphatidylglycerol, n-C16:1) (periplasm)
   H2O + Phosphatidylglycerol (dihexadec-9-enoyl, n-C16:1) → 2-Acyl-sn-glycero-3-phosphoglycerol (n-C16:1) + H+ + Hexadecenoate (n-C16:1)  (periplasm)
   Genes: pldA
   MetaNetX MNXR102985

441. Trans-2-decenoyl-ACP isomerase
   Trans-Dec-2-enoyl-[acyl-carrier protein] ⇌ Cis-dec-3-enoyl-[acyl-carrier protein] (n-C10:1)  (cytosol)
   Genes: fabA
   MetaNetX MNXR104659

442. 3-oxoacyl-[acyl-carrier-protein] synthase (n-C12:1), EC 2.3.1.41
   Cis-dec-3-enoyl-[acyl-carrier protein] (n-C10:1) + H+ + Malonyl-[acyl-carrier protein] → 3-oxo-cis-dodec-5-enoyl-[acyl-carrier protein] + Acyl carrier protein + CO2  (cytosol)
   Genes: fabB
   MetaNetX MNXR94956

443. 3-oxoacyl-[acyl-carrier-protein] reductase (n-C12:1), EC 1.1.1.100
   3-oxo-cis-dodec-5-enoyl-[acyl-carrier protein] + H+ + NADPH → (R)-3-hydroxy-cis-dodec-5-enoyl-[acyl-carrier protein] + NADP+  (cytosol)
   Genes: fabG
   MetaNetX MNXR94943

444. 3-hydroxyacyl-[acyl-carrier-protein] dehydratase (n-C12:1), EC 4.2.1.61
   (R)-3-hydroxy-cis-dodec-5-enoyl-[acyl-carrier protein] → H2O + Trans-3-cis-5-dodecenoyl-[acyl-carrier protein]  (cytosol)
   Genes: fabA or fabZ
   MetaNetX MNXR94878

445. Enoyl-[acyl-carrier-protein] reductase (NADH) (n-C12:1), EC 1.3.1.9
   H+ + NADH + Trans-3-cis-5-dodecenoyl-[acyl-carrier protein] → Cis-dodec-5-enoyl-[acyl-carrier protein] (n-C12:1) + NAD+  (cytosol)
   MetaNetX MNXR97849

446. 3-oxoacyl-[acyl-carrier-protein] synthase (n-C14:1), EC 2.3.1.41
   Cis-dodec-5-enoyl-[acyl-carrier protein] (n-C12:1) + H+ + Malonyl-[acyl-carrier protein] → 3-oxo-cis-myristol-7-eoyl-[acyl-carrier protein] + Acyl carrier protein + CO2  (cytosol)
   Genes: fabB
   MetaNetX MNXR94958

447. 3-oxoacyl-[acyl-carrier-protein] reductase (n-C14:1), EC 1.1.1.100
   3-oxo-cis-myristol-7-eoyl-[acyl-carrier protein] + H+ + NADPH → (R)-3-hydroxy-cis-myristol-7-eoyl-[acyl-carrier protein] + NADP+  (cytosol)
   Genes: fabG
   MetaNetX MNXR94945

448. 3-hydroxyacyl-[acyl-carrier-protein] dehydratase (n-C14:1), EC 4.2.1.61
   (R)-3-hydroxy-cis-myristol-7-eoyl-[acyl-carrier protein] → H2O + Trans-3-cis-7-myristoleoyl-[acyl-carrier protein]  (cytosol)
   Genes: fabA or fabZ
   MetaNetX MNXR94880

449. Enoyl-[acyl-carrier-protein] reductase (NADH) (n-C14:1), EC 1.3.1.9
   H+ + NADH + Trans-3-cis-7-myristoleoyl-[acyl-carrier protein] → NAD+ + Cis-tetradec-7-enoyl-[acyl-carrier protein] (n-C14:1)  (cytosol)
   MetaNetX MNXR97853

450. Enoyl-[acyl-carrier-protein] reductase (NADPH) (n-C14:1), EC 1.3.1.10
   H+ + NADPH + Trans-3-cis-7-myristoleoyl-[acyl-carrier protein] → NADP+ + Cis-tetradec-7-enoyl-[acyl-carrier protein] (n-C14:1)  (cytosol)
   MetaNetX MNXR97854

451. Enoyl-[acyl-carrier-protein] reductase (NADPH) (n-C12:1), EC 1.3.1.10
   H+ + NADPH + Trans-3-cis-5-dodecenoyl-[acyl-carrier protein] → Cis-dodec-5-enoyl-[acyl-carrier protein] (n-C12:1) + NADP+  (cytosol)
   MetaNetX MNXR97850

452. Phosphatidylglycerol phosphate phosphatase (periplasm, n-C18:0), EC 3.1.3.27
   H2O + Phosphatidylglycerophosphate (dioctadecanoyl, n-C18:0) → Phosphatidylglycerol (dioctadecanoyl, n-C18:0) + Phosphate  (periplasm)
   Genes: pgpB or pgpA
   MetaNetX MNXR102566

453. Phospholipase A2 (phosphatidylglycerol, n-C18:0) (periplasm)
   H2O + Phosphatidylglycerol (dioctadecanoyl, n-C18:0) → 1-Acyl-sn-glycero-3-phosphoglycerol (n-C18:0) + H+ + Octadecanoate (n-C18:0)  (periplasm)
   Genes: pldA
   MetaNetX MNXR103008

454. Lysophospholipase L1 (2-acylglycerophosphoglycerol, n-C18:0) (periplasm)
   1-Acyl-sn-glycero-3-phosphoglycerol (n-C18:0) + H2O → Glycerophosphoglycerol + H+ + Octadecanoate (n-C18:0)  (periplasm)
   Genes: tesA
   MetaNetX MNXR101160

455. Phospholipase A1 (phosphatidylglycerol, n-C18:0) (periplasm)
   H2O + Phosphatidylglycerol (dioctadecanoyl, n-C18:0) → 2-Acyl-sn-glycero-3-phosphoglycerol (n-C18:0) + H+ + Octadecanoate (n-C18:0)  (periplasm)
   Genes: pldA
   MetaNetX MNXR102986

456. 3-cis-2-trans-enoyl-CoA isomerase, EC 5.3.3.8
   Tetradecenoyl-CoA (n-C14:1CoA) → Trans-Tetradec-2-enoyl-CoA  (cytosol)
   Genes: fadB
   MetaNetX MNXR96940

457. Phosphatidylglycerol phosphate phosphatase (periplasm, n-C18:1), EC 3.1.3.27
   H2O + Phosphatidylglycerophosphate (dioctadec-11-enoyl, n-C18:1) → Phosphatidylglycerol (dioctadec-11-enoyl, n-C18:1) + Phosphate  (periplasm)
   Genes: pgpA or pgpB
   MetaNetX MNXR102567

458. Phospholipase A2 (phosphatidylglycerol, n-C18:1) (periplasm)
   H2O + Phosphatidylglycerol (dioctadec-11-enoyl, n-C18:1) → 1-Acyl-sn-glycero-3-phosphoglycerol (n-C18:1) + H+ + Octadecenoate (n-C18:1)  (periplasm)
   Genes: pldA
   MetaNetX MNXR103009

459. Lysophospholipase L1 (2-acylglycerophosphoglycerol, n-C18:1) (periplasm)
   1-Acyl-sn-glycero-3-phosphoglycerol (n-C18:1) + H2O → Glycerophosphoglycerol + H+ + Octadecenoate (n-C18:1)  (periplasm)
   Genes: tesA
   MetaNetX MNXR101161

460. Phospholipase A1 (phosphatidylglycerol, n-C18:1) (periplasm)
   H2O + Phosphatidylglycerol (dioctadec-11-enoyl, n-C18:1) → 2-Acyl-sn-glycero-3-phosphoglycerol (n-C18:1) + H+ + Octadecenoate (n-C18:1)  (periplasm)
   Genes: pldA
   MetaNetX MNXR102987

461. Hydrogen peroxide reductase (thioredoxin), EC 1.11.1.15, 1.11.1.16
   Hydrogen peroxide + Reduced thioredoxin → 2 H2O + Oxidized thioredoxin  (cytosol)
   Genes: (bcp and trxC) or (bcp and fipA)
   MetaNetX MNXR104815

462. Superoxide dismutase, EC 1.15.1.1
   2 H+ + 2 Superoxide anion → Hydrogen peroxide + O2  (cytosol)
   Genes: sodA
   Rhea 20696, 20699; KEGG R00275; MetaNetX MNXR104498

463. L-allo-Threonine Aldolase
   L-Allo-threonine → Acetaldehyde + Glycine  (cytosol)
   Genes: glyA or ltaA

464. Superoxide dismutase, EC 1.15.1.1
   2 H+ + 2 Superoxide anion → Hydrogen peroxide + O2  (periplasm)
   Genes: sodC
   Rhea 20696, 20699; KEGG R00275; MetaNetX MNXR104498

465. Sucrose transport via PEP:Pyr  (periplasm)
   Phosphoenolpyruvate → Pyruvate + Sucrose 6-phosphate  (cytosol)
   MetaNetX MNXR104644

466. Thiamine kinase, EC 2.7.1.89
   ATP + Thiamin → ADP + H+ + Thiamin monophosphate  (cytosol)
   Genes: YPO1614
   MetaNetX MNXR138875

467. UDP-N-acetylmuramoyl-L-alanyl-D-glutamyl-meso-2,6-diaminopimelate synthetase, EC 6.3.2.13
   Meso-2,6-Diaminoheptanedioate + ATP + UDP-N-acetylmuramoyl-L-alanyl-D-glutamate → ADP + H+ + Phosphate + UDP-N-acetylmuramoyl-L-alanyl-D-gamma-glutamyl-meso-2,6-diaminopimelate  (cytosol)
   Genes: murE
   MetaNetX MNXR105013

468. Phytase (periplasm)
   6 H2O + Myo-Inositol hexakisphosphate → Myo-Inositol + 6 Phosphate  (periplasm)
   Genes: YPO1648
   MetaNetX MNXR102659

469. Glycolate oxidase
   Glycolate + Ubiquinone-8 → Glyoxylate + Ubiquinol-8  (cytosol)
   MetaNetX MNXR100339

470. Phospholipase A1 (phosphatidate, n-C12:0) (periplasm), EC 3.1.1.32
   H2O + 1,2-didodecanoyl-sn-glycerol 3-phosphate → 2-dodecanoyl-sn-glycerol 3-phosphate + Dodecanoate (n-C12:0)  (periplasm)
   Genes: pldA
   MetaNetX MNXR102967

471. Phospholipase A1 (phosphatidate, n-C14:0) (periplasm), EC 3.1.1.32
   H2O + 1,2-ditetradecanoyl-sn-glycerol 3-phosphate → 2-tetradecanoyl-sn-glycerol 3-phosphate + Tetradecanoate (n-C14:0)  (periplasm)
   Genes: pldA
   MetaNetX MNXR102968

472. Enoyl-[acyl-carrier-protein] reductase (NADH) (n-C6:0), EC 2.3.1.-
   H+ + NADH + Trans-Hex-2-enoyl-[acyl-carrier protein] → Hexanoyl-ACP (n-C6:0ACP) + NAD+  (cytosol)
   MetaNetX MNXR97865

473. 3-oxoacyl-[acyl-carrier-protein] synthase (n-C8:0), EC 2.3.1.86
   H+ + Hexanoyl-ACP (n-C6:0ACP) + Malonyl-[acyl-carrier protein] → 3-Oxooctanoyl-[acyl-carrier protein] + Acyl carrier protein + CO2  (cytosol)
   Genes: fabB or fabF
   MetaNetX MNXR94964

474. Enoyl-[acyl-carrier-protein] reductase (NADH) (n-C8:0), EC 2.3.1.-
   H+ + NADH + Trans-Oct-2-enoyl-[acyl-carrier protein] → NAD+ + Octanoyl-ACP (n-C8:0ACP)  (cytosol)
   MetaNetX MNXR97867

475. Phospholipase A1 (phosphatidate, n-C14:1) (periplasm), EC 3.1.1.32
   H2O + 1,2-ditetradec-7-enoyl-sn-glycerol 3-phosphate → 2-tetradec-7-enoyl-sn-glycerol 3-phosphate + Tetradecenoate (n-C14:1)  (periplasm)
   Genes: pldA
   MetaNetX MNXR102969

476. Enoyl-[acyl-carrier-protein] reductase (NADH) (n-C10:0), EC 2.3.1.-
   H+ + NADH + Trans-Dec-2-enoyl-[acyl-carrier protein] → Decanoyl-ACP (n-C10:0ACP) + NAD+  (cytosol)
   MetaNetX MNXR97845

477. Enoyl-[acyl-carrier-protein] reductase (NADH) (n-C12:0), EC 2.3.1.-
   H+ + NADH + Trans-Dodec-2-enoyl-[acyl-carrier protein] → Dodecanoyl-ACP (n-C12:0ACP) + NAD+  (cytosol)
   MetaNetX MNXR97847

478. Phospholipase A1 (phosphatidate, n-C16:0) (periplasm), EC 3.1.1.32
   H2O + 1,2-dihexadecanoyl-sn-glycerol 3-phosphate → 2-hexadecanoyl-sn-glycerol 3-phosphate + Hexadecanoate (n-C16:0)  (periplasm)
   Genes: pldA
   MetaNetX MNXR102970

479. Enoyl-[acyl-carrier-protein] reductase (NADH) (n-C14:0), EC 2.3.1.-
   H+ + NADH + Trans-Tetradec-2-enoyl-[acyl-carrier protein] → Myristoyl-ACP (n-C14:0ACP) + NAD+  (cytosol)
   MetaNetX MNXR97851

480. Enoyl-[acyl-carrier-protein] reductase (NADH) (n-C16:0), EC 1.3.1.9
   H+ + NADH + Trans-Hexadec-2-enoyl-[acyl-carrier protein] → NAD+ + Palmitoyl-ACP (n-C16:0ACP)  (cytosol)
   MetaNetX MNXR97855

481. Phospholipase A1 (phosphatidate, n-C16:1) (periplasm)
   H2O + 1,2-dihexadec-9-enoyl-sn-glycerol 3-phosphate → 2-hexadec-9-enoyl-sn-glycerol 3-phosphate + Hexadecenoate (n-C16:1)  (periplasm)
   Genes: pldA
   MetaNetX MNXR102971

482. Enoyl-[acyl-carrier-protein] reductase (NADH) (n-C18:0), EC 1.3.1.9
   H+ + NADH + Trans-octadec-2-enoyl-[acyl-carrier protein] → NAD+ + Octadecanoyl-ACP (n-C18:0ACP)  (cytosol)
   MetaNetX MNXR97859

483. Phospholipase A1 (phosphatidate, n-C18:0) (periplasm), EC 3.1.1.32
   H2O + 1,2-dioctadecanoyl-sn-glycerol 3-phosphate → 2-octadecanoyl-sn-glycerol 3-phosphate + Octadecanoate (n-C18:0)  (periplasm)
   Genes: pldA
   MetaNetX MNXR102972

484. Enoyl-[acyl-carrier-protein] reductase (NADPH) (n-C6:0), EC 2.3.1.86
   H+ + NADPH + Trans-Hex-2-enoyl-[acyl-carrier protein] → Hexanoyl-ACP (n-C6:0ACP) + NADP+  (cytosol)
   MetaNetX MNXR97866

485. Enoyl-[acyl-carrier-protein] reductase (NADPH) (n-C8:0), EC 2.3.1.86
   H+ + NADPH + Trans-Oct-2-enoyl-[acyl-carrier protein] → NADP+ + Octanoyl-ACP (n-C8:0ACP)  (cytosol)
   MetaNetX MNXR97868

486. Phospholipase A1 (phosphatidate, n-C18:1) (periplasm)
   H2O + 1,2-dioctadec-11-enoyl-sn-glycerol 3-phosphate → 2-octadec-11-enoyl-sn-glycerol 3-phosphate + Octadecenoate (n-C18:1)  (periplasm)
   Genes: pldA
   MetaNetX MNXR102973

487. Enoyl-[acyl-carrier-protein] reductase (NADPH) (n-C10:0), EC 2.3.1.86
   H+ + NADPH + Trans-Dec-2-enoyl-[acyl-carrier protein] → Decanoyl-ACP (n-C10:0ACP) + NADP+  (cytosol)
   MetaNetX MNXR97846

488. Enoyl-[acyl-carrier-protein] reductase (NADPH) (n-C12:0), EC 2.3.1.86
   H+ + NADPH + Trans-Dodec-2-enoyl-[acyl-carrier protein] → Dodecanoyl-ACP (n-C12:0ACP) + NADP+  (cytosol)
   MetaNetX MNXR97848

489. Phospholipase A1 (phosphatidylethanolamine, n-C12:0) (periplasm)
   H2O + Phosphatidylethanolamine (didodecanoyl, n-C12:0) → 2-Acyl-sn-glycero-3-phosphoethanolamine (n-C12:0) + Dodecanoate (n-C12:0) + H+  (periplasm)
   Genes: pldA
   MetaNetX MNXR102974

490. Enoyl-[acyl-carrier-protein] reductase (NADPH) (n-C14:0), EC 2.3.1.86
   H+ + NADPH + Trans-Tetradec-2-enoyl-[acyl-carrier protein] → Myristoyl-ACP (n-C14:0ACP) + NADP+  (cytosol)
   MetaNetX MNXR97852

491. Enoyl-[acyl-carrier-protein] reductase (NADPH) (n-C16:0), EC 1.3.1.10
   H+ + NADPH + Trans-Hexadec-2-enoyl-[acyl-carrier protein] → NADP+ + Palmitoyl-ACP (n-C16:0ACP)  (cytosol)
   MetaNetX MNXR97856

492. Enoyl-[acyl-carrier-protein] reductase (NADPH) (n-C18:0), EC 1.3.1.10
   H+ + NADPH + Trans-octadec-2-enoyl-[acyl-carrier protein] → NADP+ + Octadecanoyl-ACP (n-C18:0ACP)  (cytosol)
   MetaNetX MNXR97860

493. Phospholipase A1 (phosphatidylethanolamine, n-C14:0) (periplasm)
   H2O + Phosphatidylethanolamine (ditetradecanoyl, n-C14:0) → 2-Acyl-sn-glycero-3-phosphoethanolamine (n-C14:0) + H+ + Tetradecanoate (n-C14:0)  (periplasm)
   Genes: pldA
   MetaNetX MNXR102975

494. Phospholipase A1 (phosphatidylethanolamine, n-C14:1) (periplasm)
   H2O + Phosphatidylethanolamine (ditetradec-7-enoyl, n-C14:1) → 2-Acyl-sn-glycero-3-phosphoethanolamine (n-C14:1) + H+ + Tetradecenoate (n-C14:1)  (periplasm)
   Genes: pldA
   MetaNetX MNXR102976

495. Phospholipase A1 (phosphatidylethanolamine, n-C16:0) (periplasm), EC 3.1.1.32
   H2O + Phosphatidylethanolamine (dihexadecanoyl, n-C16:0) → 2-Acyl-sn-glycero-3-phosphoethanolamine (n-C16:0) + H+ + Hexadecanoate (n-C16:0)  (periplasm)
   Genes: pldA
   MetaNetX MNXR102977

496. B-galactosidase, EC 3.2.1.23, 3.2.1.108
   H2O + Lactose ⇌ D-Galactose + D-Glucose  (cytosol)
   Genes: lacZ
   Rhea 10077, 10078; KEGG R06114, R01100; MetaNetX MNXR101000

497. A-galactosidase (melibiose), EC 3.2.1.22
   H2O + Melibiose ⇌ D-Galactose + D-Glucose  (cytosol)
   Genes: rafA
   MetaNetX MNXR138470

498. Xylose isomerase, EC 5.3.1.5
   D-Glucose ⇌ D-Fructose  (cytosol)
   Genes: xylA
   Rhea 28546, 28547; KEGG R00307; MetaNetX MNXR105254

499. Phospholipase A1 (phosphatidylethanolamine, n-C16:1) (periplasm)
   H2O + Phosphatidylethanolamine (dihexadec-9enoyl, n-C16:1) → 2-Acyl-sn-glycero-3-phosphoethanolamine (n-C16:1) + H+ + Hexadecenoate (n-C16:1)  (periplasm)
   Genes: pldA
   MetaNetX MNXR102978

500. Adenylate kinase
   CMP + CTP ⇌ 2 CDP  (cytosol)
   Genes: adk
   MetaNetX MNXR96876

501. Ribonucleoside-diphosphate reductase (CDP) (glutaredoxin)
   CDP + Glutaredoxin (reduced) → DCDP + Glutaredoxin (oxidized) + H2O  (cytosol)
   Genes: (grxC and (nrdE and nrdF)) or (YPO2383 and (nrdE and nrdF)) or (grxA and (nrdE and nrdF))
   MetaNetX MNXR104065

502. Adenylate kinase
   CTP + DCMP ⇌ CDP + DCDP  (cytosol)
   Genes: adk
   MetaNetX MNXR97054

503. Glutaredoxin reductase, EC 1.8.4.2
   Glutaredoxin (oxidized) + 2 Reduced glutathione → Glutaredoxin (reduced) + Oxidized glutathione  (cytosol)
   Genes: grxC or grxA or YPO2383
   MetaNetX MNXR100431

504. Phosphoadenylyl-sulfate reductase (glutaredoxin), EC 1.8.4.8
   Glutaredoxin (reduced) + 3'-Phosphoadenylyl sulfate → Glutaredoxin (oxidized) + 2 H+ + Adenosine 3',5'-bisphosphate + Sulfite  (cytosol)
   Genes: grxA or YPO2383 or grxC
   MetaNetX MNXR102377

505. Ribonucleoside-diphosphate reductase (UDP) (glutaredoxin)
   Glutaredoxin (reduced) + UDP → DUDP + Glutaredoxin (oxidized) + H2O  (cytosol)
   Genes: (grxC and (nrdE and nrdF)) or (YPO2383 and (nrdE and nrdF)) or (grxA and (nrdE and nrdF))
   MetaNetX MNXR104067

506. Ribonucleoside-diphosphate reductase (ADP) (glutaredoxin)
   ADP + Glutaredoxin (reduced) → DADP + Glutaredoxin (oxidized) + H2O  (cytosol)
   Genes: (YPO2383 and (nrdE and nrdF)) or (grxA and (nrdE and nrdF)) or (grxC and (nrdE and nrdF))
   MetaNetX MNXR104061

507. Ribonucleoside-diphosphate reductase (GDP) (glutaredoxin)
   GDP + Glutaredoxin (reduced) → DGDP + Glutaredoxin (oxidized) + H2O  (cytosol)
   Genes: (grxC and (nrdE and nrdF)) or (YPO2383 and (nrdE and nrdF)) or (grxA and (nrdE and nrdF))
   MetaNetX MNXR104063

508. Phospholipase A1 (phosphatidylethanolamine, n-C18:0) (periplasm), EC 3.1.1.32
   H2O + Phosphatidylethanolamine (dioctadecanoyl, n-C18:0) → 2-Acyl-sn-glycero-3-phosphoethanolamine (n-C18:0) + H+ + Octadecanoate (n-C18:0)  (periplasm)
   Genes: pldA
   MetaNetX MNXR102979

509. Phospholipase A1 (phosphatidylethanolamine, n-C18:1) (periplasm)
   H2O + Phosphatidylethanolamine (dioctadec-11-enoyl, n-C18:1) → 2-Acyl-sn-glycero-3-phosphoethanolamine (n-C18:1) + H+ + Octadecenoate (n-C18:1)  (periplasm)
   Genes: pldA
   MetaNetX MNXR102980

510. CDP-4-keto-6-deoxy-D-glucose-3-dehydrase
   CDP-4-keto-6-deoxy-D-glucose + H+ + NADPH → CDP-4-keto-3;6-dideoxy-D-glucose + H2O + NADP+  (cytosol)
   Genes: ddhC
   MetaNetX MNXR96554

511. Phospholipase A2 (phosphatidate, n-C12:0) (periplasm), EC 3.1.1.4
   H2O + 1,2-didodecanoyl-sn-glycerol 3-phosphate → 1-dodecanoyl-sn-glycerol 3-phosphate + Dodecanoate (n-C12:0) + H+  (periplasm)
   Genes: pldA
   MetaNetX MNXR102989

512. Lysophospholipase L1 (2-acylglycerophosphotidate, n-C12:0) (periplasm), EC 3.1.1.5
   1-dodecanoyl-sn-glycerol 3-phosphate + H2O → Dodecanoate (n-C12:0) + Glycerol 3-phosphate + H+  (periplasm)
   Genes: tesA
   MetaNetX MNXR101141

513. Phospholipase A2 (phosphatidate, n-C14:0) (periplasm), EC 3.1.1.4
   H2O + 1,2-ditetradecanoyl-sn-glycerol 3-phosphate → 1-tetradecanoyl-sn-glycerol 3-phosphate + H+ + Tetradecanoate (n-C14:0)  (periplasm)
   Genes: pldA
   MetaNetX MNXR102990

514. Lysophospholipase L1 (2-acylglycerophosphotidate, n-C14:0) (periplasm), EC 3.1.1.5
   1-tetradecanoyl-sn-glycerol 3-phosphate + H2O → Glycerol 3-phosphate + H+ + Tetradecanoate (n-C14:0)  (periplasm)
   Genes: tesA
   MetaNetX MNXR101142

515. Diguanylate cyclase
   2 GTP → Cyclic diguanosine monophosphate + 2 Diphosphate  (cytosol)
   Genes: hmsT or YPO0410 or YPO0411
   MetaNetX MNXR97353

516. 3,5-cyclic-nucleotide phosphodiesterase
   Cyclic diguanosine monophosphate + H2O → 5-Phosphoguanylyl(3->5)guanosine + H+  (cytosol)
   Genes: yhjK
   MetaNetX MNXR96524

517. Amylomaltase (maltotetraose), EC 2.4.1.25
   Maltose + Maltotetraose → D-Glucose + Maltopentaose  (cytosol)
   Genes: malQ
   MetaNetX MNXR95801

518. Amylomaltase (maltopentaose), EC 2.4.1.25
   Maltose + Maltopentaose → D-Glucose + Maltohexaose  (cytosol)
   Genes: malQ
   MetaNetX MNXR95802

519. Amylomaltase (maltohexaose), EC 2.4.1.25
   Maltose + Maltohexaose → D-Glucose + Maltoheptaose  (cytosol)
   Genes: malQ
   MetaNetX MNXR95803

520. Maltodextrin glucosidase (maltoheptaose), EC 3.2.1.20
   H2O + Maltoheptaose → D-Glucose + Maltohexaose  (cytosol)
   Genes: malZ
   MetaNetX MNXR101623

521. Maltodextrin glucosidase (maltohexaose), EC 3.2.1.20
   H2O + Maltohexaose → D-Glucose + Maltopentaose  (cytosol)
   Genes: malZ
   MetaNetX MNXR101622

522. Maltodextrin glucosidase (maltopentaose), EC 3.2.1.20, 3.2.1.74
   H2O + Maltopentaose → D-Glucose + Maltotetraose  (cytosol)
   Genes: malZ
   MetaNetX MNXR101621

523. Maltodextrin glucosidase (maltotetraose)
   H2O + Maltotetraose → D-Glucose + Maltotriose  (cytosol)
   Genes: malZ
   MetaNetX MNXR101620

524. Amylomaltase (maltotriose), EC 2.4.1.25
   Maltose + Maltotriose → D-Glucose + Maltotetraose  (cytosol)
   Genes: malQ
   MetaNetX MNXR95800

525. Maltodextrin glucosidase (maltotriose), EC 3.2.1.20
   H2O + Maltotriose → D-Glucose + Maltose  (cytosol)
   Genes: malZ
   MetaNetX MNXR101619

526. Flavodoxin reductase (NADPH), EC 1.19.1.1
   Flavodoxin (oxidized) - obsolete + H+ + NADPH → Flavodoxin (reduced) - obsolete + NADP+  (cytosol)
   Genes: (fldA and fpr) or (fldB and fpr)
   KEGG R11485; MetaNetX MNXR99598

527. Ribonucleoside-triphosphate reductase (ATP) (flavodoxin)
   ATP + Flavodoxin (reduced) - obsolete → DATP + Flavodoxin (oxidized) - obsolete + H2O  (cytosol)
   Genes: (fldB and fpr and nrdD and nrdG) or (fldB and nrdD) or (fldA and nrdD) or (fldA and fpr and nrdD and nrdG)
   MetaNetX MNXR104071

528. Nucleoside triphosphate pyrophosphorylase (datp), EC 3.6.1.19, 3.6.1.9
   DATP + H2O → DAMP + H+ + Diphosphate  (cytosol)
   Genes: mazG or ntpA
   Rhea 28336, 28337; MetaNetX MNXR97173

529. Ribonucleoside-triphosphate reductase (GTP) (flavodoxin)
   Flavodoxin (reduced) - obsolete + GTP → DGTP + Flavodoxin (oxidized) - obsolete + H2O  (cytosol)
   Genes: (fldB and fpr and nrdD and nrdG) or (fldB and nrdD) or (fldA and nrdD) or (fldA and fpr and nrdD and nrdG)
   MetaNetX MNXR104074

530. Ribonucleoside-triphosphate reductase (CTP) (flavodoxin)
   CTP + Flavodoxin (reduced) - obsolete → DCTP + Flavodoxin (oxidized) - obsolete + H2O  (cytosol)
   Genes: (fldB and fpr and nrdD and nrdG) or (fldB and nrdD) or (fldA and nrdD) or (fldA and fpr and nrdD and nrdG)
   MetaNetX MNXR104077